AGORA2 Streptococcus agalactiae MRI Z1 202: Fructose and mannose metabolism
Organism: Streptococcus agalactiae MRI Z1 202
16 reactions and 23 genes.

- ATP + Erythritol ⇌ ADP + D-Erythritol 4-phosphate in the cytosol. ATP:erythritol 4-phosphotransferase, encoded by glpK or SAG0115_RS0107740.
- beta-D-fructofuranose 2,6-bisphosphate(4-) + H2O → D-Fructose 6-phosphate + phosphate in the cytosol. Fructose-2, 6-Bisphosphate 2-Phosphatase (EC 3.1.3.46), encoded by SAG0115_RS0100175. KEGG R02731; MetaNetX MNXR99466.
- ADP + D-Fructose 6-phosphate ⇌ AMP + D-Fructose 1,6-bisphosphate + H+ in the cytosol. ADP:D-fructose-6-phosphate 1-phosphotransferase, encoded by SAG0115_RS0106060 or WP_000065860.1.
- D-Fructose 6-phosphate + ITP(3-) ⇌ D-Fructose 1,6-bisphosphate + H+ + IDP(3-) in the cytosol. ITP:D-fructose-6-phosphate 1-phosphotransferase, encoded by SAG0115_RS0106625.
- D-Fructose 6-phosphate + phosphate → Acetyl phosphate + D-Erythrose 4-phosphate + H2O in the cytosol. D-Fructose-6-phosphate D-erythrose-4-phosphate-lyase (EC 4.1.2.22), encoded by SAG0115_RS0106490. MetaNetX MNXR84793.
- D-Mannose 6-phosphate ⇌ D-Fructose 6-phosphate in the cytosol. Mannose-6-Phosphate Isomerase (EC 5.3.1.8), encoded by SAG0115_RS0108835 or SAG0115_RS0109005 or WP_001294263.1. KEGG R01819; MetaNetX MNXR101382.
- D-Fructose 6-phosphate + UTP → D-Fructose 1,6-bisphosphate + H+ + UDP in the cytosol. UTP:D-Fructose-6-Phosphate 1-Phosphotransferase, encoded by SAG0115_RS0106625. MetaNetX MNXR105312.
- ATP + L-fucose → ADP + L-Fucose 1-phosphate + H+ in the cytosol. Fucokinase (EC 2.7.1.52), encoded by WP_000640758.1 or SAG0115_RS0100685. MetaNetX MNXR99595.
- L-Rhamnulose 1-phosphate ⇌ Dihydroxyacetone phosphate + (S)-lactaldehyde in the cytosol. Rhamnulose-1-phosphate aldolase (EC 4.1.2.19), encoded by SAG0115_RS0106490. MetaNetX MNXR84117.
- D-Fructose 1-phosphate ⇌ Dihydroxyacetone phosphate + D-Glyceraldehyde in the cytosol. D-Fructose 1-Phosphate D-Glyceraldehyde-3-Phosphate-Lyase (EC 4.1.2.13), encoded by SAG0115_RS0106020. Rhea 30854; KEGG R02568; MetaNetX MNXR99460.
- ATP + D-Glyceraldehyde → ADP + Glyceraldehyde 3-phosphate + H+ in the cytosol. Triokinase (EC 2.7.1.28), encoded by WP_000869898.1 or SAG0115_RS0101750 or SAG0115_RS0102390. KEGG R01059; MetaNetX MNXR104940.
- H2O + NAD+ + Salicylaldehyde ⇌ 2 H+ + NADH + Salicylic acid, o-Hydroxybenzoic acid in the cytosol. salicylaldehyde:NAD+ oxidoreductase, encoded by SAG0115_RS0103590 or WP_000542452.1.
- D-glucose ⇌ D-Fructose in the cytosol. xylose isomerase (EC 5.3.1.5), encoded by SAG0115_RS0101035 or QOR44_RS02235. MetaNetX MNXR93649.
- ATP + D-Fructose → ADP + D-Fructose 6-phosphate + H+ in the cytosol. Hexokinase (D-Fructose:ATP) (EC 2.7.1.1, 2.7.1.4), encoded by SAG0115_RS0108830 or WP_000164268.1. KEGG R00867; MetaNetX MNXR100614.
- ATP + D-Fructose → ADP + D-Fructose 1-phosphate + H+ in the cytosol. Ketohexokinase (EC 2.7.1.3), encoded by SAG0115_RS0103030. Rhea 18148; KEGG R00866; MetaNetX MNXR100936.
- D-Tagatose 6-phosphate + UTP ⇌ H+ + D-Tagatose 1,6-biphosphate + UDP in the cytosol. UTP:D-Tagatose 6-phosphate 1-phosphotransferase, encoded by SAG0115_RS0106625.